Transport, Inner Membrane in Clostridium clariflavum DSM 19732
Subsystem of EMBL GEMs Clostridium clariflavum DSM 19732, a genome-scale metabolic model of Clostridium clariflavum DSM 19732. It holds 88 reactions and 25 genes.
The model file names no subsystems; reactions are grouped by the subsystem or pathway that their identifiers have in BiGG, VMH, KEGG or MetaCyc, so a group may be only a fragment of its pathway.

1. 1,2 diacylglycerol transport via flipping (periplasm to cytoplasm, n-C16:0)
   1,2-Diacyl-sn-glycerol (dihexadecanoyl, n-C16:0) [periplasm] → 1,2-Diacyl-sn-glycerol (dihexadecanoyl, n-C16:0) [cytosol]

2. 1,2 diacylglycerol transport via flipping (periplasm to cytoplasm, n-C18:0)
   1,2-Diacyl-sn-glycerol (dioctadecanoyl, n-C18:0) [periplasm] → 1,2-Diacyl-sn-glycerol (dioctadecanoyl, n-C18:0) [cytosol]

3. 2-Acyl-sn-glycero-3-phosphatidate (n-C12:0) transporter via facilitated diffusion (periplasm)
   2-dodecanoyl-sn-glycerol 3-phosphate [periplasm] → 2-dodecanoyl-sn-glycerol 3-phosphate [cytosol]

4. 2-Acyl-sn-glycero-3-phosphatidate (n-C14:0) transporter via facilitated diffusion (periplasm)
   2-tetradecanoyl-sn-glycerol 3-phosphate [periplasm] → 2-tetradecanoyl-sn-glycerol 3-phosphate [cytosol]

5. 2-Acyl-sn-glycero-3-phosphatidate (n-C14:1) transporter via facilitated diffusion (periplasm)
   2-tetradec-7-enoyl-sn-glycerol 3-phosphate [periplasm] → 2-tetradec-7-enoyl-sn-glycerol 3-phosphate [cytosol]

6. 2-Acyl-sn-glycero-3-phosphatidate (n-C16:1) transporter via facilitated diffusion (periplasm)
   2-hexadec-9-enoyl-sn-glycerol 3-phosphate [periplasm] → 2-hexadec-9-enoyl-sn-glycerol 3-phosphate [cytosol]

7. 2-Acyl-sn-glycero-3-phosphatidate (n-C18:1) transporter via facilitated diffusion (periplasm)
   2-octadec-11-enoyl-sn-glycerol 3-phosphate [periplasm] → 2-octadec-11-enoyl-sn-glycerol 3-phosphate [cytosol]

8. 2-Acyl-sn-glycero-3-phosphoethanolamine (n-C12:0) transporter via facilitated diffusion (periplasm)
   2-Acyl-sn-glycero-3-phosphoethanolamine (n-C12:0) [periplasm] → 2-Acyl-sn-glycero-3-phosphoethanolamine (n-C12:0) [cytosol]

9. 2-Acyl-sn-glycero-3-phosphoethanolamine (n-C14:0) transporter via facilitated diffusion (periplasm)
   2-Acyl-sn-glycero-3-phosphoethanolamine (n-C14:0) [periplasm] → 2-Acyl-sn-glycero-3-phosphoethanolamine (n-C14:0) [cytosol]

10. 2-Acyl-sn-glycero-3-phosphoethanolamine (n-C14:1) transporter via facilitated diffusion (periplasm)
   2-Acyl-sn-glycero-3-phosphoethanolamine (n-C14:1) [periplasm] → 2-Acyl-sn-glycero-3-phosphoethanolamine (n-C14:1) [cytosol]

11. 2-Acyl-sn-glycero-3-phosphoethanolamine (n-C16:0) transporter via facilitated diffusion (periplasm)
   2-Acyl-sn-glycero-3-phosphoethanolamine (n-C16:0) [periplasm] → 2-Acyl-sn-glycero-3-phosphoethanolamine (n-C16:0) [cytosol]

12. 2-Acyl-sn-glycero-3-phosphoethanolamine (n-C16:1) transporter via facilitated diffusion (periplasm)
   2-Acyl-sn-glycero-3-phosphoethanolamine (n-C16:1) [periplasm] → 2-Acyl-sn-glycero-3-phosphoethanolamine (n-C16:1) [cytosol]

13. 2-Acyl-sn-glycero-3-phosphoethanolamine (n-C18:0) transporter via facilitated diffusion (periplasm)
   2-Acyl-sn-glycero-3-phosphoethanolamine (n-C18:0) [periplasm] → 2-Acyl-sn-glycero-3-phosphoethanolamine (n-C18:0) [cytosol]

14. 2-Acyl-sn-glycero-3-phosphoethanolamine (n-C18:1) transporter via facilitated diffusion (periplasm)
   2-Acyl-sn-glycero-3-phosphoethanolamine (n-C18:1) [periplasm] → 2-Acyl-sn-glycero-3-phosphoethanolamine (n-C18:1) [cytosol]

15. 2-Acyl-sn-glycero-3-phosphoglycerol (n-C12:0) transporter via facilitated diffusion (periplasm)
   2-Acyl-sn-glycero-3-phosphoglycerol (n-C12:0) [periplasm] → 2-Acyl-sn-glycero-3-phosphoglycerol (n-C12:0) [cytosol]

16. 2-Acyl-sn-glycero-3-phosphoglycerol (n-C14:0) transporter via facilitated diffusion (periplasm)
   2-Acyl-sn-glycero-3-phosphoglycerol (n-C14:0) [periplasm] → 2-Acyl-sn-glycero-3-phosphoglycerol (n-C14:0) [cytosol]

17. 2-Acyl-sn-glycero-3-phosphoglycerol (n-C14:1) transporter via facilitated diffusion (periplasm)
   2-Acyl-sn-glycero-3-phosphoglycerol (n-C14:1) [periplasm] → 2-Acyl-sn-glycero-3-phosphoglycerol (n-C14:1) [cytosol]

18. 2-Acyl-sn-glycero-3-phosphoglycerol (n-C16:0) transporter via facilitated diffusion (periplasm)
   2-Acyl-sn-glycero-3-phosphoglycerol (n-C16:0) [periplasm] → 2-Acyl-sn-glycero-3-phosphoglycerol (n-C16:0) [cytosol]

19. 2-Acyl-sn-glycero-3-phosphoglycerol (n-C16:1) transporter via facilitated diffusion (periplasm)
   2-Acyl-sn-glycero-3-phosphoglycerol (n-C16:1) [periplasm] → 2-Acyl-sn-glycero-3-phosphoglycerol (n-C16:1) [cytosol]

20. 2-Acyl-sn-glycero-3-phosphoglycerol (n-C18:0) transporter via facilitated diffusion (periplasm)
   2-Acyl-sn-glycero-3-phosphoglycerol (n-C18:0) [periplasm] → 2-Acyl-sn-glycero-3-phosphoglycerol (n-C18:0) [cytosol]

21. 2-Acyl-sn-glycero-3-phosphoglycerol (n-C18:1) transporter via facilitated diffusion (periplasm)
   2-Acyl-sn-glycero-3-phosphoglycerol (n-C18:1) [periplasm] → 2-Acyl-sn-glycero-3-phosphoglycerol (n-C18:1) [cytosol]

22. 4 hydroxyphenylacetate transport in via proton symport periplasm
   H+ [periplasm] + 4-Hydroxyphenylacetate [periplasm] → H+ [cytosol] + 4-Hydroxyphenylacetate [cytosol]
   Genes: WP_014255629.1

23. Na+/Acetate symport (periplasm)
   Acetate [periplasm] + Sodium [periplasm] ⇌ Acetate [cytosol] + Sodium [cytosol]

24. Adenine transport via proton symport (reversible) (periplasm)
   Adenine [periplasm] + H+ [periplasm] ⇌ Adenine [cytosol] + H+ [cytosol]
   Genes: WP_014256146.1

25. Arsenite transporter via sodium antiport (periplasm)
   Arsenite [cytosol] + Sodium [periplasm] → Sodium [cytosol] + Arsenite [periplasm]

26. Arsenate reversible transport via symport (periplasm)
   H+ [periplasm] + Arsenate [periplasm] ⇌ Arsenate [cytosol] + H+ [cytosol]
   Genes: WP_014256398.1

27. Butanol transport via proton symport (periplasm)
   H+ [periplasm] + Butanol [periplasm] ⇌ H+ [cytosol] + Butanol [cytosol]

28. Butanesulfonate transport via ABC system (periplasm)
   ATP [cytosol] + H2O [cytosol] + Butanesulfonate [periplasm] → ADP [cytosol] + Butanesulfonate [cytosol] + H+ [cytosol] + Phosphate [cytosol]
   Genes: WP_014254134.1 and WP_014254135.1 and WP_014254136.1

29. CO2 transporter via diffusion (periplasm)
   CO2 [periplasm] ⇌ CO2 [cytosol]
   Genes: none (spontaneous)

30. D-alanine transport in via proton symport (periplasm)
   D-Alanine [periplasm] + H+ [periplasm] → D-Alanine [cytosol] + H+ [cytosol]

31. Ethanesulfonate transport via ABC system (periplasm)
   ATP [cytosol] + H2O [cytosol] + Ethanesulfonate [periplasm] → ADP [cytosol] + Ethanesulfonate [cytosol] + H+ [cytosol] + Phosphate [cytosol]
   Genes: WP_014254134.1 and WP_014254135.1 and WP_014254136.1

32. Ethanol reversible transport via diffusion (periplasm)
   Ethanol [periplasm] ⇌ Ethanol [cytosol]
   Genes: none (spontaneous)

33. Fatty-acid--CoA ligase (isovalerate transport via vectoral Co-A coupling)
   ATP [cytosol] + CoA [cytosol] + H+ [periplasm] + 3-Methylbutanoic acid [periplasm] → AMP [cytosol] + H+ [cytosol] + Diphosphate [cytosol] + Isovaleryl-CoA [cytosol]

34. Iron (II) transport via ABC system (GTP) (periplasm)
   GTP [cytosol] + H2O [cytosol] + Fe2+ [periplasm] → Fe2+ [cytosol] + GDP [cytosol] + H+ [cytosol] + Phosphate [cytosol]
   Genes: WP_014254698.1

35. Iron (III) transport via ABC system (GTP) (periplasm)
   GTP [cytosol] + H2O [cytosol] + Fe3+ [periplasm] → Fe3+ [cytosol] + GDP [cytosol] + H+ [cytosol] + Phosphate [cytosol]
   Genes: WP_014254698.1

36. D-galacturonate transport via proton symport, reversible (periplasm)
   D-Galacturonate [periplasm] + H+ [periplasm] ⇌ D-Galacturonate [cytosol] + H+ [cytosol]
   Genes: WP_014253410.1

37. D-glucuronate transport via proton symport, reversible (periplasm)
   D-Glucuronate [periplasm] + H+ [periplasm] ⇌ D-Glucuronate [cytosol] + H+ [cytosol]
   Genes: WP_014253410.1

38. Glycerol transport via channel (periplasm)
   Glycerol [cytosol] ⇌ Glycerol [periplasm]
   Genes: none (spontaneous)

39. H2O transport via diffusion (periplasm)
   H2O [periplasm] ⇌ H2O [cytosol]
   Genes: none (spontaneous)

40. Hydrogen transport diffusion (periplasm)
   H2 [periplasm] ⇌ H2 [cytosol]
   Genes: none (spontaneous)

41. Hexanoate transport via proton symport, reversible (periplasm)
   H+ [periplasm] + Hexanoate (n-C6:0) [periplasm] ⇌ H+ [cytosol] + Hexanoate (n-C6:0) [cytosol]

42. Isethionate transport via ABC system (periplasm)
   ATP [cytosol] + H2O [cytosol] + Isethionic acid [periplasm] → ADP [cytosol] + H+ [cytosol] + Isethionic acid [cytosol] + Phosphate [cytosol]
   Genes: WP_014254134.1 and WP_014254135.1 and WP_014254136.1

43. L-cysteate transport via ABC system (periplasm)
   ATP [cytosol] + H2O [cytosol] + L-Cysteate [periplasm] → ADP [cytosol] + H+ [cytosol] + Phosphate [cytosol] + L-Cysteate [cytosol]
   Genes: WP_014254134.1 and WP_014254135.1 and WP_014254136.1

44. Methanol reversible transport via diffusion (periplasm)
   Methanol [periplasm] ⇌ Methanol [cytosol]
   Genes: none (spontaneous)

45. Nitrogen exchange, diffusion (periplasm)
   Nitrogen [periplasm] ⇌ Nitrogen [cytosol]

46. Nitrate transport in via proton symport (periplasm)
   H+ [periplasm] + Nitrate [periplasm] → H+ [cytosol] + Nitrate [cytosol]

47. Phosphatidate transport via ABC system (n-C12:0, periplasm)
   ATP [cytosol] + H2O [cytosol] + 1,2-didodecanoyl-sn-glycerol 3-phosphate [cytosol] → ADP [cytosol] + H+ [cytosol] + Phosphate [cytosol] + 1,2-didodecanoyl-sn-glycerol 3-phosphate [periplasm]
   Genes: WP_014256354.1 or WP_014256372.1

48. Phosphatidate transport via ABC system (n-C14:0, periplasm)
   ATP [cytosol] + H2O [cytosol] + 1,2-ditetradecanoyl-sn-glycerol 3-phosphate [cytosol] → ADP [cytosol] + H+ [cytosol] + Phosphate [cytosol] + 1,2-ditetradecanoyl-sn-glycerol 3-phosphate [periplasm]
   Genes: WP_014256354.1 or WP_014256372.1

49. Phosphatidate transport via ABC system (n-C14:1, periplasm)
   ATP [cytosol] + H2O [cytosol] + 1,2-ditetradec-7-enoyl-sn-glycerol 3-phosphate [cytosol] → ADP [cytosol] + H+ [cytosol] + Phosphate [cytosol] + 1,2-ditetradec-7-enoyl-sn-glycerol 3-phosphate [periplasm]
   Genes: WP_014256354.1 or WP_014256372.1

50. Phosphatidate transport via ABC system (n-C16:0, periplasm)
   ATP [cytosol] + H2O [cytosol] + 1,2-dihexadecanoyl-sn-glycerol 3-phosphate [cytosol] → ADP [cytosol] + H+ [cytosol] + Phosphate [cytosol] + 1,2-dihexadecanoyl-sn-glycerol 3-phosphate [periplasm]
   Genes: WP_014256354.1 or WP_014256372.1

51. Phosphatidate transport via ABC system (n-C16:1, periplasm)
   ATP [cytosol] + H2O [cytosol] + 1,2-dihexadec-9-enoyl-sn-glycerol 3-phosphate [cytosol] → ADP [cytosol] + H+ [cytosol] + Phosphate [cytosol] + 1,2-dihexadec-9-enoyl-sn-glycerol 3-phosphate [periplasm]
   Genes: WP_014256354.1 or WP_014256372.1

52. Phosphatidate transport via ABC system (n-C18:0, periplasm)
   ATP [cytosol] + H2O [cytosol] + 1,2-dioctadecanoyl-sn-glycerol 3-phosphate [cytosol] → ADP [cytosol] + H+ [cytosol] + Phosphate [cytosol] + 1,2-dioctadecanoyl-sn-glycerol 3-phosphate [periplasm]
   Genes: WP_014256354.1 or WP_014256372.1

53. Phosphatidate transport via ABC system (n-C18:1, periplasm)
   ATP [cytosol] + H2O [cytosol] + 1,2-dioctadec-11-enoyl-sn-glycerol 3-phosphate [cytosol] → ADP [cytosol] + H+ [cytosol] + Phosphate [cytosol] + 1,2-dioctadec-11-enoyl-sn-glycerol 3-phosphate [periplasm]
   Genes: WP_014256354.1 or WP_014256372.1

54. Phosphatidylethanolamine transport via ABC system (n-C12:0, periplasm)
   ATP [cytosol] + H2O [cytosol] + Phosphatidylethanolamine (didodecanoyl, n-C12:0) [cytosol] → ADP [cytosol] + H+ [cytosol] + Phosphate [cytosol] + Phosphatidylethanolamine (didodecanoyl, n-C12:0) [periplasm]
   Genes: WP_014253728.1 or WP_014256354.1 or WP_014256372.1

55. Phosphatidylethanolamine transport via ABC system (n-C14:0, periplasm)
   ATP [cytosol] + H2O [cytosol] + Phosphatidylethanolamine (ditetradecanoyl, n-C14:0) [cytosol] → ADP [cytosol] + H+ [cytosol] + Phosphate [cytosol] + Phosphatidylethanolamine (ditetradecanoyl, n-C14:0) [periplasm]
   Genes: WP_014256354.1 or WP_014256372.1

56. Phosphatidylethanolamine transport via ABC system (n-C14:1, periplasm)
   ATP [cytosol] + H2O [cytosol] + Phosphatidylethanolamine (ditetradec-7-enoyl, n-C14:1) [cytosol] → ADP [cytosol] + H+ [cytosol] + Phosphate [cytosol] + Phosphatidylethanolamine (ditetradec-7-enoyl, n-C14:1) [periplasm]
   Genes: WP_014256354.1 or WP_014256372.1

57. Phosphatidylethanolamine transport via ABC system (n-C16:0, periplasm)
   ATP [cytosol] + H2O [cytosol] + Phosphatidylethanolamine (dihexadecanoyl, n-C16:0) [cytosol] → ADP [cytosol] + H+ [cytosol] + Phosphate [cytosol] + Phosphatidylethanolamine (dihexadecanoyl, n-C16:0) [periplasm]
   Genes: WP_014253728.1 or WP_014256354.1 or WP_014256372.1

58. Phosphatidylethanolamine transport via ABC system (n-C16:1, periplasm)
   ATP [cytosol] + H2O [cytosol] + Phosphatidylethanolamine (dihexadec-9enoyl, n-C16:1) [cytosol] → ADP [cytosol] + H+ [cytosol] + Phosphate [cytosol] + Phosphatidylethanolamine (dihexadec-9enoyl, n-C16:1) [periplasm]
   Genes: WP_014253728.1 or WP_014256354.1 or WP_014256372.1

59. Phosphatidylethanolamine transport via ABC system (n-C18:0, periplasm)
   ATP [cytosol] + H2O [cytosol] + Phosphatidylethanolamine (dioctadecanoyl, n-C18:0) [cytosol] → ADP [cytosol] + H+ [cytosol] + Phosphate [cytosol] + Phosphatidylethanolamine (dioctadecanoyl, n-C18:0) [periplasm]
   Genes: WP_014253728.1 or WP_014256354.1 or WP_014256372.1

60. Phosphatidylethanolamine transport via ABC system (n-C18:1, periplasm)
   ATP [cytosol] + H2O [cytosol] + Phosphatidylethanolamine (dioctadec-11-enoyl, n-C18:1) [cytosol] → ADP [cytosol] + H+ [cytosol] + Phosphate [cytosol] + Phosphatidylethanolamine (dioctadec-11-enoyl, n-C18:1) [periplasm]
   Genes: WP_014253728.1 or WP_014256354.1 or WP_014256372.1

61. Phosphatidylglycerol transport via ABC system (n-C12:0, periplasm)
   ATP [cytosol] + H2O [cytosol] + Phosphatidylglycerol (didodecanoyl, n-C12:0) [cytosol] → ADP [cytosol] + H+ [cytosol] + Phosphate [cytosol] + Phosphatidylglycerol (didodecanoyl, n-C12:0) [periplasm]
   Genes: WP_014256354.1 or WP_014256372.1

62. Phosphatidylglycerol transport via ABC system (n-C14:0, periplasm)
   ATP [cytosol] + H2O [cytosol] + Phosphatidylglycerol (ditetradecanoyl, n-C14:0) [cytosol] → ADP [cytosol] + H+ [cytosol] + Phosphate [cytosol] + Phosphatidylglycerol (ditetradecanoyl, n-C14:0) [periplasm]
   Genes: WP_014256354.1 or WP_014256372.1

63. Phosphatidylglycerol transport via ABC system (n-C14:1, periplasm)
   ATP [cytosol] + H2O [cytosol] + Phosphatidylglycerol (ditetradec-7-enoyl, n-C14:1) [cytosol] → ADP [cytosol] + H+ [cytosol] + Phosphate [cytosol] + Phosphatidylglycerol (ditetradec-7-enoyl, n-C14:1) [periplasm]
   Genes: WP_014256354.1 or WP_014256372.1

64. Phosphatidylglycerol transport via ABC system (n-C16:0, periplasm)
   ATP [cytosol] + H2O [cytosol] + Phosphatidylglycerol (dihexadecanoyl, n-C16:0) [cytosol] → ADP [cytosol] + H+ [cytosol] + Phosphate [cytosol] + Phosphatidylglycerol (dihexadecanoyl, n-C16:0) [periplasm]
   Genes: WP_014256354.1 or WP_014256372.1

65. Phosphatidylglycerol transport via ABC system (n-C16:1, periplasm)
   ATP [cytosol] + H2O [cytosol] + Phosphatidylglycerol (dihexadec-9-enoyl, n-C16:1) [cytosol] → ADP [cytosol] + H+ [cytosol] + Phosphate [cytosol] + Phosphatidylglycerol (dihexadec-9-enoyl, n-C16:1) [periplasm]
   Genes: WP_014256354.1 or WP_014256372.1

66. Phosphatidylglycerol transport via ABC system (n-C18:0, periplasm)
   ATP [cytosol] + H2O [cytosol] + Phosphatidylglycerol (dioctadecanoyl, n-C18:0) [cytosol] → ADP [cytosol] + H+ [cytosol] + Phosphate [cytosol] + Phosphatidylglycerol (dioctadecanoyl, n-C18:0) [periplasm]
   Genes: WP_014256354.1 or WP_014256372.1

67. Phosphatidylglycerol transport via ABC system (n-C18:1, periplasm)
   ATP [cytosol] + H2O [cytosol] + Phosphatidylglycerol (dioctadec-11-enoyl, n-C18:1) [cytosol] → ADP [cytosol] + H+ [cytosol] + Phosphate [cytosol] + Phosphatidylglycerol (dioctadec-11-enoyl, n-C18:1) [periplasm]
   Genes: WP_014256354.1 or WP_014256372.1

68. Phosphatidylglycerophosphate transport via ABC system (n-C12:0, periplasm)
   ATP [cytosol] + H2O [cytosol] + Phosphatidylglycerophosphate (didodecanoyl, n-C12:0) [cytosol] → ADP [cytosol] + H+ [cytosol] + Phosphate [cytosol] + Phosphatidylglycerophosphate (didodecanoyl, n-C12:0) [periplasm]
   Genes: WP_014253728.1 or WP_014256354.1 or WP_014256372.1

69. Phosphatidylglycerophosphate transport via ABC system (n-C14:0, periplasm)
   ATP [cytosol] + H2O [cytosol] + Phosphatidylglycerophosphate (ditetradecanoyl, n-C14:0) [cytosol] → ADP [cytosol] + H+ [cytosol] + Phosphate [cytosol] + Phosphatidylglycerophosphate (ditetradecanoyl, n-C14:0) [periplasm]
   Genes: WP_014256354.1 or WP_014256372.1

70. Phosphatidylglycerophosphate transport via ABC system (n-C16:0, periplasm)
   ATP [cytosol] + H2O [cytosol] + Phosphatidylglycerophosphate (dihexadecanoyl, n-C16:0) [cytosol] → ADP [cytosol] + H+ [cytosol] + Phosphate [cytosol] + Phosphatidylglycerophosphate (dihexadecanoyl, n-C16:0) [periplasm]
   Genes: WP_014253728.1 or WP_014256354.1 or WP_014256372.1

71. Phosphatidylglycerophosphate transport via ABC system (n-C16:1, periplasm)
   ATP [cytosol] + H2O [cytosol] + Phosphatidylglycerophosphate (dihexadec-9-enoyl, n-C16:1) [cytosol] → ADP [cytosol] + H+ [cytosol] + Phosphate [cytosol] + Phosphatidylglycerophosphate (dihexadec-9-enoyl, n-C16:1) [periplasm]
   Genes: WP_014253728.1 or WP_014256354.1 or WP_014256372.1

72. Phosphatidylglycerophosphate transport via ABC system (n-C18:0, periplasm)
   ATP [cytosol] + H2O [cytosol] + Phosphatidylglycerophosphate (dioctadecanoyl, n-C18:0) [cytosol] → ADP [cytosol] + H+ [cytosol] + Phosphate [cytosol] + Phosphatidylglycerophosphate (dioctadecanoyl, n-C18:0) [periplasm]
   Genes: WP_014253728.1 or WP_014256354.1 or WP_014256372.1

73. Phosphatidylglycerophosphate transport via ABC system (n-C18:1, periplasm)
   ATP [cytosol] + H2O [cytosol] + Phosphatidylglycerophosphate (dioctadec-11-enoyl, n-C18:1) [cytosol] → ADP [cytosol] + H+ [cytosol] + Phosphate [cytosol] + Phosphatidylglycerophosphate (dioctadec-11-enoyl, n-C18:1) [periplasm]
   Genes: WP_014253728.1 or WP_014256354.1 or WP_014256372.1

74. Protoheme transport via ABC system (periplasm), EC 3.6.3.41
   ATP [cytosol] + H2O [cytosol] + Protoheme [cytosol] → ADP [cytosol] + H+ [cytosol] + Phosphate [cytosol] + Protoheme [periplasm]
   Genes: WP_014255301.1 and WP_014255548.1 and WP_014255549.1

75. Na+/Propionate symporter (periplasm)
   Sodium [periplasm] + Propionate (n-C3:0) [periplasm] → Sodium [cytosol] + Propionate (n-C3:0) [cytosol]

76. D-ribose transport via ABC system (periplasm), EC 3.6.3.17
   ATP [cytosol] + H2O [cytosol] + D-Ribose [periplasm] → ADP [cytosol] + H+ [cytosol] + Phosphate [cytosol] + D-Ribose [cytosol]
   Genes: WP_014256989.1

77. Sulfite transport via ABC system (periplasm)
   ATP [cytosol] + H2O [cytosol] + Sulfite [periplasm] → ADP [cytosol] + H+ [cytosol] + Phosphate [cytosol] + Sulfite [cytosol]
   Genes: WP_014253863.1 and WP_014253864.1 and WP_014253865.1 and WP_081467082.1

78. Sulfoacetate transport via ABC system (periplasm)
   ATP [cytosol] + H2O [cytosol] + Sulfoacetate [periplasm] → ADP [cytosol] + H+ [cytosol] + Phosphate [cytosol] + Sulfoacetate [cytosol]
   Genes: WP_014254134.1 and WP_014254135.1 and WP_014254136.1

79. Taurine transport via ABC system (periplasm), EC 3.6.3.36
   ATP [cytosol] + H2O [cytosol] + Taurine [periplasm] → ADP [cytosol] + H+ [cytosol] + Phosphate [cytosol] + Taurine [cytosol]
   Genes: WP_014254134.1 and WP_014254135.1 and WP_014254136.1

80. Uracil transport in via proton symport (periplasm)
   H+ [periplasm] + Uracil [periplasm] → H+ [cytosol] + Uracil [cytosol]
   Genes: WP_014255253.1

81. L-xylulose transport in via proton symport (periplasm)
   H+ [periplasm] + L-Xylulose [periplasm] → H+ [cytosol] + L-Xylulose [cytosol]

82. Chromate transport via ABC system (periplasm)
   ATP [cytosol] + H2O [cytosol] + Chromate [periplasm] → ADP [cytosol] + H+ [cytosol] + Phosphate [cytosol] + Chromate [cytosol]
   Genes: WP_014253863.1 and WP_014253864.1 and WP_014253865.1 and WP_081467082.1

83. Chromate transport out via proton antiport (cytoplasm to periplasm)
   H+ [periplasm] + Chromate [cytosol] → H+ [cytosol] + Chromate [periplasm]
   Genes: WP_014254961.1 and WP_014256553.1

84. D-arabinose transport via proton symport (periplasm)
   H+ [periplasm] + D Arabinose [periplasm] → H+ [cytosol] + D Arabinose [cytosol]

85. D-arabinose transport via proton antiport (periplasm)
   H+ [periplasm] + D Arabinose [cytosol] → H+ [cytosol] + D Arabinose [periplasm]
   Genes: WP_014255579.1

86. Formate transport via proton symport (uptake only, periplasm)
   Formate [periplasm] + H+ [periplasm] → Formate [cytosol] + H+ [cytosol]
   Genes: WP_081467003.1

87. Formate transport via diffusion (cytoplasm to periplasm)
   Formate [cytosol] → Formate [periplasm]
   Genes: WP_081467003.1

88. Oxalate:Formate antiporter (periplasm)
   Formate [cytosol] + Oxalate [periplasm] ⇌ Oxalate [cytosol] + Formate [periplasm]
   Genes: WP_014254250.1

Genes: WP_014255629.1, WP_014256146.1, WP_014256398.1, WP_014254134.1, WP_014254135.1, WP_014254136.1, WP_014253863.1, WP_014253864.1, WP_014253865.1, WP_081467082.1, WP_014254961.1, WP_014256553.1, WP_014255579.1, WP_014254698.1, WP_081467003.1, WP_014253410.1, WP_014254250.1, WP_014256354.1, WP_014256372.1, WP_014253728.1, WP_014255301.1, WP_014255548.1, WP_014255549.1, WP_014256989.1, WP_014255253.1